One subsystem of 355276.3 (emmamglass/PATHGENN), a genome-scale metabolic model of Leptospira borgpetersenii serovar Hardjo-bovis str. L550: 5 reactions and 5 genes.
The model file names no subsystems; reactions are grouped by the subsystem or pathway that their identifiers have in BiGG, VMH, KEGG or MetaCyc, so a group may be only a fragment of its pathway.
Identifiers like lbj:LBJ_0977 are KEGG genes, often of other species, which seem to stand in for this genome's matching genes.

1. Chloroacetic acid halidohydrolase, EC 3.8.1.2, 3.8.1.3
   Chloroacetic acid + H2O ⇌ Glycolate + H+ + Cl-  (cytosol)
   Genes: lbj:LBJ_0977 or lbj:LBJ_0069 or lic:LIC_13027 or bof:FQV39_05315

2. LINB2-RXN, EC 3.8.1.5
   2,4,5-Trichloro-2,5-cyclohexadiene-1-ol + H2O ⇌ 2,5-Dichloro-2,5-cyclohexadiene-1,4-diol + H+ + Cl-  (cytosol)
   Genes: slj:EGC82_02430

3. 1,3,4,6-Tetrachloro-1,4-cyclohexadiene chlorohydrolase, EC 3.8.1.5
   1,3,4,6-Tetrachloro-1,4-cyclohexadiene + H2O ⇌ H+ + Cl- + 2,4,5-Trichloro-2,5-cyclohexadiene-1-ol  (cytosol)
   Genes: slj:EGC82_02430

4. beta-hexachlorocyclohexane halidohydrolase, EC 3.8.1.5
   beta-BHC + H2O ⇌ beta-2,3,4,5,6-Pentachlorocyclohexanol + H+ + Cl-  (cytosol)
   Genes: slj:EGC82_02430

5. beta-2,3,4,5,6-Pentachlorocyclohexanol halidohydrolase, EC 3.8.1.5
   H2O + beta-2,3,4,5,6-Pentachlorocyclohexanol ⇌ beta-2,3,5,6-Tetrachloro-1,4-cyclohexanediol + H+ + Cl-  (cytosol)
   Genes: slj:EGC82_02430

Genes: lbj:LBJ_0977, lbj:LBJ_0069, lic:LIC_13027, bof:FQV39_05315, slj:EGC82_02430

Subsystem: Chlorocyclohexane and chlorobenzene degradation